A KEGG organism pathway
Organism: Shigella flexneri 2457T (serotype 2a) (Prokaryotes > Bacteria > Enterobacteria > Shigella)
The steps and any description are KEGG's general ones. This genome's genes are matched to them by orthology.

## Genes
- ppiA (S4381): peptidyl-prolyl cis-trans isomerase A (rotamase A) [K03767; EC 5.2.1.8]

The pathway described above: Viral life cycle - HIV-1 - Shigella flexneri 2457T (serotype 2a)
KEGG pathway sfx03250
Class: Genetic Information Processing > Information processing in viruses
